# Cardiolipin Biosynthesis CL(a-13:0/i-15:0/18:2(9Z,11Z)/a-25:0) (SMP0046227, PW047133)

Organism: Homo sapiens
Category: Disease

## Description
Cardiolipin (CL) is an important component of the inner mitochondrial membrane where it constitutes about 20% of the total lipid composition. It is essential for the optimal function of numerous enzymes that are involved in mitochondrial energy metabolism. (Wikipedia) Cardiolipin biosynthesis occurs mainly in the mitochondria, but there also exists an alternative synthesis route for CDP-diacylglycerol that takes place in the endoplasmic reticulum. This second route may supplement this pathway. All membrane-localized enzymes are coloured dark green in the image. First, dihydroxyacetone phosphate (or glycerone phosphate) from glycolysis is used by the cytosolic enzyme glycerol-3-phosphate dehydrogenase [NAD(+)] to synthesize sn-glycerol 3-phosphate. Second, the mitochondrial outer membrane enzyme glycerol-3-phosphate acyltransferase esterifies an acyl-group to the sn-1 position of sn-glycerol 3-phosphate to form 1-acyl-sn-glycerol 3-phosphate (lysophosphatidic acid or LPA). Third, the enzyme 1-acyl-sn-glycerol-3-phosphate acyltransferase converts LPA into phosphatidic acid (PA or 1,2-diacyl-sn-glycerol 3-phosphate) by esterifying an acyl-group to the sn-2 position of the glycerol backbone. PA is then transferred to the inner mitochondrial membrane to continue cardiolipin synthesis. Fourth, magnesium-dependent phosphatidate cytidylyltransferase catalyzes the conversion of PA into CDP-diacylglycerol. Fifth, CDP-diacylglycerol--glycerol-3-phosphate 3-phosphatidyltransferase synthesizes phosphatidylglycerophosphate (PGP). Sixth, phosphatidylglycerophosphatase and protein-tyrosine phosphatase dephosphorylates PGP to form phosphatidylglycerol (PG). Last, cardiolipin synthase catalyzes the synthesis of cardiolipin by transferring a phosphatidyl group from a second CDP-diacylglycerol to PG. It requires a divalent metal cation cofactor. Newly synthesized cardiolipins undergo remodeling, a process carried out by the enzyme tafazzin. A mutated tafazzin gene disrupts this post-synthetic remodeling and causes Barth syndrome (BTHS), an X-linked human disease (PMID: 16973164). BTHS patients seem to lack acyl specificity and consequently, many potential cardiolipin species can exist (PMID: 16226238).

## Reactions and transport
1. NADH + Dihydroxyacetone phosphate + Hydrogen Ion => NAD + Glycerol 3-phosphate; catalysed by Glycerol-3-phosphate dehydrogenase [NAD(+)], cytoplasmic (GPD1)
2. Anteisotridecanoyl-CoA + Glycerol 3-phosphate => Coenzyme A + LPA(a-13:0/0:0); catalysed by Glycerol-3-phosphate acyltransferase 1, mitochondrial (GPAM)
3. Isopentadecanoyl-CoA + LPA(a-13:0/0:0) => Coenzyme A + PA(a-13:0/i-15:0); catalysed by 1-acyl-sn-glycerol-3-phosphate acyltransferase epsilon (AGPAT5)
4. Cytidine triphosphate + PA(a-13:0/i-15:0) => CDP-DG(a-13:0/i-15:0) + Pyrophosphate; catalysed by Phosphatidate cytidylyltransferase 2 (CDS2); EC 2.7.7.41
5. CDP-DG(a-13:0/i-15:0) + Glycerol 3-phosphate => Cytidine monophosphate + PGP(a-13:0/i-15:0); catalysed by CDP-diacylglycerol--glycerol-3-phosphate 3-phosphatidyltransferase, mitochondrial (PGS1); EC 2.7.8.5
6. Water + PGP(a-13:0/i-15:0) => PG(a-13:0/i-15:0) + Phosphate; catalysed by Phosphatidylglycerophosphatase and protein-tyrosine phosphatase 1 (PTPMT1)
7. CDP-DG(18:2(9Z,11Z)/a-25:0) + PG(a-13:0/i-15:0) => Cytidine monophosphate + CL(a-13:0/i-15:0/18:2(9Z,11Z)/a-25:0); catalysed by Cardiolipin synthase (CRLS1)

## Linked pathways
Glycolysis via Dihydroxyacetone phosphate

## Proteins
Phosphatidate cytidylyltransferase 2 (CDS2, O95674); Cardiolipin synthase (CRLS1, Q9UJA2); CDP-diacylglycerol--glycerol-3-phosphate 3-phosphatidyltransferase, mitochondrial (PGS1, Q32NB8); Glycerol-3-phosphate acyltransferase 1, mitochondrial (GPAM, Q9HCL2); Glycerol-3-phosphate dehydrogenase [NAD(+)], cytoplasmic (GPD1, P21695); Phosphatidylglycerophosphatase and protein-tyrosine phosphatase 1 (PTPMT1, Q8WUK0); 1-acyl-sn-glycerol-3-phosphate acyltransferase epsilon (AGPAT5, Q9NUQ2)

## Metabolites
Anteisotridecanoyl-CoA; CDP-DG(18:2(9Z,11Z)/a-25:0); CDP-DG(a-13:0/i-15:0); CL(a-13:0/i-15:0/18:2(9Z,11Z)/a-25:0); Coenzyme A; Cytidine monophosphate; Cytidine triphosphate; Dihydroxyacetone phosphate; Glycerol 3-phosphate; Hydrogen Ion; Isopentadecanoyl-CoA; LPA(a-13:0/0:0); NAD; NADH; PA(a-13:0/i-15:0); PG(a-13:0/i-15:0); PGP(a-13:0/i-15:0); Phosphate; Pyrophosphate; Water

## References
PMID 16678169, PMID 21173190, PMID 22409430, PMID 18238778, PMID 16460752, PMID 24549054, PMID 7772607, PMID 14702039, PMID 17974005